One subsystem of Stanieria-Cyanosphaera (paromita98/RECONSTRUCTION-OF-GENOME-SCALE-METABOLIC-MODEL), a genome-scale metabolic model of Stanieria cyanosphaera: 12 reactions and 6 genes.

1. L-Glutamine amidohydrolase, EC 3.5.1.38, 3.5.1.2
   H2O + L-Glutamine → NH3 + L-Glutamate  (cytosol)
   Genes: NC_019748_1_2334683_2334000 and NC_019748_1_3647630_3648247

2. ATP:L-glutamate 5-phosphotransferase, EC 2.7.2.11
   ATP + L-Glutamate ⇌ ADP + L-Glutamyl 5-phosphate  (cytosol)
   Genes: NC_019748_1_3544501_3545604

3. L-glutamate-5-semialdehyde:NADP+ 5-oxidoreductase (phosphorylating), EC 1.2.1.41
   H+ + NADPH + L-Glutamyl 5-phosphate → Phosphate + NADP + L-Glutamate5-semialdehyde  (cytosol)
   Genes: NC_019748_1_1988367_1989584 or NC_019748_1_3974455_3975576

4. L-Ornithine:2-oxo-acid aminotransferase, EC 2.6.1.13
   2-Oxoglutarate + Ornithine ⇌ L-Glutamate + L-Glutamate5-semialdehyde  (cytosol)

5. L-glutamate 5-semialdehyde dehydratase (spontaneous)
   L-Glutamate5-semialdehyde → H2O + H+ + 1-Pyrroline-5-carboxylate  (cytosol)

6. L-Arginine amidinohydrolase, EC 3.5.3.1
   H2O + L-Arginine → Urea + Ornithine  (cytosol)

7. L-ornithine:2-oxoglutarate aminotransferase, EC 2.6.1.13
   2-Oxoglutarate + Ornithine → H2O + H+ + L-Glutamate + 3,4-Dihydro-2H-Pyrrole-2-carboxylate  (cytosol)

8. Carbamoyl-phosphate:L-ornithine carbamoyltransferase, EC 2.1.3.3
   Carbamoylphosphate + Ornithine → Phosphate + H+ + Citrulline  (cytosol)

9. D-Glutamine amidohydrolase, EC 3.5.1.38, 3.5.1.2
   H2O + D-Glutamine → NH3 + D-Glutamate  (cytosol)
   Genes: NC_019748_1_2334683_2334000 and NC_019748_1_3647630_3648247

10. (S)-4-Amino-5-oxopentanoate:NADP+ 5-oxidoreductase, EC 1.2.1.41
   NADPH + L-Glutamyl 1-phosphate → Phosphate + NADP + L-Glutamate1-semialdehyde  (cytosol)
   Genes: NC_019748_1_1988367_1989584 or NC_019748_1_3974455_3975576

11. L-erythro-4-Hydroxyglutamate:NAD+ oxidoreductase, EC 1.2.1.88, 1.5.1.12
   2 H+ + NADH + 4-Hydroxy-L-glutamate ⇌ H2O + NAD + L-4-Hydroxyglutamatesemialdehyde  (cytosol)
   Genes: NC_019748_1_2866264_2867790

12. proline oxidase, EC 1.5.1.2
   L-Proline + Ubiquinone-8 → H+ + 1-Pyrroline-5-carboxylate + Ubiquinol-8  (cytosol)

Genes: NC_019748_1_3544501_3545604, NC_019748_1_2334683_2334000, NC_019748_1_3647630_3648247, NC_019748_1_1988367_1989584, NC_019748_1_3974455_3975576, NC_019748_1_2866264_2867790

Subsystem: L-citrulline biosynthesis